The Consensus Genome-Scale Metabolic Model of Yeast (hongzhonglu/digital_cell_course): Transport [c, m]
Organism: Saccharomyces cerevisiae S288C
107 reactions and 24 genes.

reaction | equation | compartment | EC | gene rule | PMID
r_1100: 3-hexaprenyl-4,5-dihydroxybenzoate transport | 3-hexaprenyl-4,5-dihydroxybenzoic acid [cytoplasm] <-> 3-hexaprenyl-4,5-dihydroxybenzoic acid [mitochondrion] | several | - | - | 11583838
r_1110: ADP/ATP transporter | ADP [cytoplasm] + ATP [mitochondrion] <-> ADP [mitochondrion] + ATP [cytoplasm] | several | - | PET9 [YBL030C] or AAC3 [YBR085W] or AAC1 [YMR056C] | 22672422, 7003152, 14998997
r_1120: carnithine-acetylcarnithine carrier | (R)-carnitine [mitochondrion] + O-acetylcarnitine [cytoplasm] -> (R)-carnitine [cytoplasm] + O-acetylcarnitine [mitochondrion] | several | - | CRC1 [YOR100C] | -
r_1129: coenzyme A transport | coenzyme A [cytoplasm] -> coenzyme A [mitochondrion] | several | - | LEU5 [YHR002W] | 11158296
r_1137: D-lactate transport | (R)-lactate [cytoplasm] + H+ [cytoplasm] -> (R)-lactate [mitochondrion] + H+ [mitochondrion] | several | - | - | 14871487
r_1138: D-lactate/pyruvate antiport | (R)-lactate [cytoplasm] + pyruvate [mitochondrion] <-> (R)-lactate [mitochondrion] + pyruvate [cytoplasm] | several | - | - | 14871487
r_1175: GTP/GDP translocase | GDP [mitochondrion] + GTP [cytoplasm] + H+ [cytoplasm] -> GDP [cytoplasm] + GTP [mitochondrion] + H+ [mitochondrion] | several | - | GGC1 [YDL198C] | 14998997
r_1179: iron (II) transport | iron(2+) [cytoplasm] -> iron(2+) [mitochondrion] | several | - | MRS3 [YJL133W] or MRS4 [YKR052C] | 9660806
r_1182: isopentenyl diphosphate transport | isopentenyl diphosphate [cytoplasm] <-> isopentenyl diphosphate [mitochondrion] | several | - | - | 11583838
r_1194: L-glutamate transport | L-glutamate [cytoplasm] -> L-glutamate [mitochondrion] | several | - | AGC1 [YPR021C] | 14622413
r_1229: NAD transport | NAD [cytoplasm] -> NAD [mitochondrion] | several | - | YEA6 [YEL006W] or YIA6 [YIL006W] | 16291748, 9169870
r_1237: ornithine transport | H+ [cytoplasm] + ornithine [mitochondrion] -> H+ [mitochondrion] + ornithine [cytoplasm] | several | - | ORT1 [YOR130C] | 10428783
r_1242: pentaprenyl diphosphate transport | pentaprenyl diphosphate [cytoplasm] <-> pentaprenyl diphosphate [mitochondrion] | several | - | - | 11583838
r_1245: phosphate transport | H+ [cytoplasm] + phosphate [cytoplasm] -> H+ [mitochondrion] + phosphate [mitochondrion] | several | - | PIC2 [YER053C] or MIR1 [YJR077C] | -
r_1265: succinate-fumarate transport | fumarate [mitochondrion] + succinate [cytoplasm] -> fumarate [cytoplasm] + succinate [mitochondrion] | several | - | SFC1 [YJR095W] | 9395087
r_1567: 2-dehydro-3-deoxy-D-arabino-heptonate7-phohsphate transport | 7-phospho-2-dehydro-3-deoxy-D-arabino-heptonic acid [cytoplasm] <-> 7-phospho-2-dehydro-3-deoxy-D-arabino-heptonic acid [mitochondrion] | several | - | - | -
r_1568: 2-dehydropantoate transport | 2-dehydropantoate [cytoplasm] <-> 2-dehydropantoate [mitochondrion] | several | - | - | -
r_1574: 2-isopropylmalate transport | 2-isopropylmalate [cytoplasm] <-> 2-isopropylmalate [mitochondrion] | several | - | OAC1 [YKL120W] | -
r_1576: 2-methyl-1-butanol transport | 2-methylbutanol [cytoplasm] <-> 2-methylbutanol [mitochondrion] | several | - | - | -
r_1579: 2-methylbutanal transport | 2-methylbutanal [cytoplasm] <-> 2-methylbutanal [mitochondrion] | several | - | - | -
r_1583: 2-methylpropanal transport | isobutyraldehyde [cytoplasm] <-> isobutyraldehyde [mitochondrion] | several | - | - | -
r_1585: 2-oxobutanoate transporter | 2-oxobutanoate [cytoplasm] <-> 2-oxobutanoate [mitochondrion] | several | - | AQR1 [YNL065W] or JEN1 [YKL217W] | -
r_1591: 2-phenylethanol transport | 2-phenylethanol [mitochondrion] <-> 2-phenylethanol [cytoplasm] | several | - | - | -
r_1595: 3-carboxy-4-methyl-2-oxopentanoate transport | (2S)-2-isopropyl-3-oxosuccinate [cytoplasm] <-> (2S)-2-isopropyl-3-oxosuccinate [mitochondrion] | several | - | - | -
r_1596: 3-methyl-2-oxopentanoate transport | (S)-3-methyl-2-oxopentanoate [cytoplasm] <-> (S)-3-methyl-2-oxopentanoate [mitochondrion] | several | - | - | -
r_1600: 3-methylbutanal transport | 3-methylbutanal [cytoplasm] <-> 3-methylbutanal [mitochondrion] | several | - | - | -
r_1601: 3-octaprenyl-4-hydroxybenzoate transport | 3-hexaprenyl-4-hydroxybenzoic acid [cytoplasm] <-> 3-hexaprenyl-4-hydroxybenzoic acid [mitochondrion] | several | - | - | -
r_1606: 4-aminobenzoate transport | 4-aminobenzoate [cytoplasm] <-> 4-aminobenzoate [mitochondrion] | several | - | - | -
r_1607: 4-aminobutanal transport | 4-aminobutanal [cytoplasm] <-> 4-aminobutanal [mitochondrion] | several | - | - | -
r_1608: 4-aminobutyrate transport | gamma-aminobutyrate [cytoplasm] <-> gamma-aminobutyrate [mitochondrion] | several | - | - | -
r_1609: 4-hydroxy-2-oxoglutarate transport | 4-hydroxy-2-oxoglutarate [cytoplasm] <-> 4-hydroxy-2-oxoglutarate [mitochondrion] | several | - | - | -
r_1611: 4-hydroxybenzoate transport | 4-hydroxybenzoate [cytoplasm] <-> 4-hydroxybenzoate [mitochondrion] | several | - | - | -
r_1622: 5-aminolevulinate transport | 5-aminolevulinate [cytoplasm] <-> 5-aminolevulinate [mitochondrion] | several | - | - | -
r_1632: acetaldehyde transport | acetaldehyde [mitochondrion] <-> acetaldehyde [cytoplasm] | several | - | - | -
r_1640: adenine transport | adenine [cytoplasm] <-> adenine [mitochondrion] | several | - | - | -
r_1642: adenosine 3',5'-bisphosphate transport | adenosine 3',5'-bismonophosphate [cytoplasm] <-> adenosine 3',5'-bismonophosphate [mitochondrion] | several | - | MRX21 [YPR011C] | -
r_1658: asparagine transport | L-asparagine [cytoplasm] -> L-asparagine [mitochondrion] | several | - | GNP1 [YDR508C] | -
r_1696: CO2 transport | carbon dioxide [cytoplasm] <-> carbon dioxide [mitochondrion] | several | - | - | -
r_1708: D-erythrose 4-phosphate transport | D-erythrose 4-phosphate [cytoplasm] <-> D-erythrose 4-phosphate [mitochondrion] | several | - | - | -
r_1738: dhnpt transport | 7,8-dihydroneopterin [cytoplasm] <-> 7,8-dihydroneopterin [mitochondrion] | several | - | - | -
r_1743: dihydrofolate transport | dihydrofolic acid [cytoplasm] <-> dihydrofolic acid [mitochondrion] | several | - | - | -
r_1745: dihydropteroate transport | 7,8-dihydropteroate [cytoplasm] <-> 7,8-dihydropteroate [mitochondrion] | several | - | - | -
r_1746: dihydroxyacetone phosphate transport | dihydroxyacetone phosphate [mitochondrion] <-> dihydroxyacetone phosphate [cytoplasm] | several | - | - | 22672422
r_1763: ethanol transport, mitochondrial | ethanol [cytoplasm] <-> ethanol [mitochondrion] | several | - | - | -
r_1766: farnesyl diphosphate transport | farnesyl diphosphate [cytoplasm] <-> farnesyl diphosphate [mitochondrion] | several | - | - | -
r_1794: formate transport | formate [mitochondrion] -> formate [cytoplasm] | several | - | - | -
r_1809: glycerol-3-phosphate shuttle | glycerol 3-phosphate [cytoplasm] <-> glycerol 3-phosphate [mitochondrion] | several | - | - | 22672422
r_1812: glycoaldehyde transport | glycolaldehyde [cytoplasm] <-> glycolaldehyde [mitochondrion] | several | - | - | -
r_1819: guanine transport | guanine [cytoplasm] <-> guanine [mitochondrion] | several | - | - | -
r_1822: guanosine transport | guanosine [cytoplasm] -> guanosine [mitochondrion] | several | - | - | -
r_1840: hydroxymethylglutaryl-CoA transport | 3-hydroxy-3-methylglutaryl-CoA [cytoplasm] <-> 3-hydroxy-3-methylglutaryl-CoA [mitochondrion] | several | - | - | -
r_1844: indole-3-acetaldehyde transport | indol-3-ylacetaldehyde [cytoplasm] <-> indol-3-ylacetaldehyde [mitochondrion] | several | - | - | -
r_1846: indole-3-acetate transport | indole-3-acetate [cytoplasm] <-> indole-3-acetate [mitochondrion] | several | - | - | -
r_1864: isoamyl alcohol transport | isoamylol [cytoplasm] <-> isoamylol [mitochondrion] | several | - | - | -
r_1869: isobutyl alcohol transport | isobutanol [cytoplasm] <-> isobutanol [mitochondrion] | several | - | - | -
r_1874: L-alanine transport | L-alanine [mitochondrion] -> L-alanine [cytoplasm] | several | - | - | -
r_1882: L-carnitine transport | (R)-carnitine [mitochondrion] -> (R)-carnitine [cytoplasm] | several | - | CRC1 [YOR100C] | -
r_1884: L-erythro-4-hydroxyglutamate transport | erythro-4-hydroxy-L-glutamic acid [cytoplasm] <-> erythro-4-hydroxy-L-glutamic acid [mitochondrion] | several | - | - | -
r_1898: L-isoleucine transport | L-isoleucine [mitochondrion] -> L-isoleucine [cytoplasm] | several | - | - | -
r_1905: L-proline transport | L-proline [cytoplasm] <-> L-proline [mitochondrion] | several | - | - | -
r_1935: methionine transport | L-methionine [mitochondrion] -> L-methionine [cytoplasm] | several | - | GNP1 [YDR508C] | -
r_1965: NH3 transport | ammonium [cytoplasm] <-> ammonium [mitochondrion] | several | - | - | -
r_1976: O-acetylcarnintine transport into mitochondria | O-acetylcarnitine [cytoplasm] -> O-acetylcarnitine [mitochondrion] | several | - | CRC1 [YOR100C] | -
r_1978: O2 transport | oxygen [cytoplasm] <-> oxygen [mitochondrion] | several | - | - | -
r_1996: panthetheine 4'-phosphate transport | pantetheine 4'-phosphate [cytoplasm] <-> pantetheine 4'-phosphate [mitochondrion] | several | - | - | -
r_2003: phenylacetaldehyde transport | phenylacetaldehyde [cytoplasm] <-> phenylacetaldehyde [mitochondrion] | several | - | - | -
r_2004: phenylalanine transport | L-phenylalanine [cytoplasm] -> L-phenylalanine [mitochondrion] | several | - | - | -
r_2022: protoporphyrinogen IX transport | protoporphyrinogen [cytoplasm] <-> protoporphyrinogen [mitochondrion] | several | - | - | -
r_2023: PRPP transport | PRPP [cytoplasm] <-> PRPP [mitochondrion] | several | - | - | -
r_2032: pyrophosphate transport | diphosphate [cytoplasm] <-> diphosphate [mitochondrion] | several | - | - | -
r_2036: quinolinate transport | quinolinate [cytoplasm] <-> quinolinate [mitochondrion] | several | - | - | -
r_2039: riboflavin transport | riboflavin [cytoplasm] -> riboflavin [mitochondrion] | several | - | - | -
r_2042: S-adenosyl-L-homocysteine transport | S-adenosyl-L-homocysteine [cytoplasm] <-> S-adenosyl-L-homocysteine [mitochondrion] | several | - | - | -
r_2045: serine transport | L-serine [cytoplasm] <-> L-serine [mitochondrion] | several | - | GNP1 [YDR508C] | -
r_2072: threonine transport | L-threonine [cytoplasm] -> L-threonine [mitochondrion] | several | - | GNP1 [YDR508C] | -
r_2082: tryptophan transport | L-tryptophan [cytoplasm] -> L-tryptophan [mitochondrion] | several | - | - | -
r_2085: tryptophol transport | tryptophol [cytoplasm] <-> tryptophol [mitochondrion] | several | - | - | -
r_2086: tyrosine transport | L-tyrosine [cytoplasm] -> L-tyrosine [mitochondrion] | several | - | - | -
r_2093: valine transport | L-valine [cytoplasm] <-> L-valine [mitochondrion] | several | - | - | -
r_2096: water diffusion | H2O [cytoplasm] <-> H2O [mitochondrion] | several | - | - | -
r_2129: proton leak | H+ [cytoplasm] -> H+ [mitochondrion] | several | - | - | 22672422
r_4040: heme a transport | heme a [mitochondrion] <-> heme a [cytoplasm] | several | - | - | -
r_4476: N-acetyl-L-glutamate transport | N-acetyl-L-glutamate [cytoplasm] <-> N-acetyl-L-glutamate [mitochondrion] | several | - | - | -
r_4605: nicotinate transport | H+ [cytoplasm] + nicotinate [cytoplasm] <-> H+ [mitochondrion] + nicotinate [mitochondrion] | several | - | - | -
r_4608: propionyl-CoA transport | ATP [cytoplasm] + H2O [cytoplasm] + propionyl-CoA [cytoplasm] -> ADP [mitochondrion] + H+ [mitochondrion] + phosphate [mitochondrion] + propionyl-CoA [mitochondrion] | several | - | - | -
r_4613: oleate transport | oleate [cytoplasm] <-> oleate [mitochondrion] | several | - | - | -
r_4615: L-glutamine transport | L-glutamine [cytoplasm] <-> L-glutamine [mitochondrion] | several | - | - | -
r_4621: O-acetyl-L-serine transport | O-acetyl-L-serine [cytoplasm] <-> O-acetyl-L-serine [mitochondrion] | several | - | - | -
r_4622: hydrogen sulfide transport | hydrogen sulfide [cytoplasm] <-> hydrogen sulfide [mitochondrion] | several | - | - | -
r_4623: L-cysteinylglycine transport | H+ [cytoplasm] + L-cysteinylglycine [cytoplasm] <-> H+ [mitochondrion] + L-cysteinylglycine [mitochondrion] | several | - | - | -
r_4625: thiosulfate transport | thiosulfate [cytoplasm] <-> thiosulfate [mitochondrion] | several | - | - | -
r_4626: sulphite transport | sulphite [cytoplasm] <-> sulphite [mitochondrion] | several | - | - | -
r_4634: ethyl hexanoate transport, mitochondrial | ethyl hexanoate [mitochondrion] <-> ethyl hexanoate [cytoplasm] | several | - | - | -
r_4635: ethyl octanoate transport, mitochondrial | ethyl octanoate [mitochondrion] <-> ethyl octanoate [cytoplasm] | several | - | - | -
r_4636: ethyl butanoate transport, mitochondrial | ethyl butanoate [mitochondrion] <-> ethyl butanoate [cytoplasm] | several | - | - | -
r_4637: hexyl acetate transport, mitochondrial | hexyl acetate [mitochondrion] -> hexyl acetate [cytoplasm] | several | - | - | -
r_4638: ethyl decanoate transport, mitochondrial | ethyl decanoate [mitochondrion] -> ethyl decanoate [cytoplasm] | several | - | - | -
r_4650: ethyl acetate transport, mitochondrial | ethyl acetate [mitochondrion] -> ethyl acetate [cytoplasm] | several | - | - | -
r_4655: 1-propyl alcohol transport, mitochondrial | propanol [mitochondrion] <-> propanol [cytoplasm] | several | - | - | -
r_4664: methionol transport, mitochondrial | methionol [mitochondrion] <-> methionol [cytoplasm] | several | - | - | -
r_4673: tyrosol transport, mitochondrial | tyrosol [mitochondrion] <-> tyrosol [cytoplasm] | several | - | - | -
r_4697: ethyl propionate transport, mitochondrial | ethyl propionate [mitochondrion] <-> ethyl propionate [cytoplasm] | several | - | - | -
r_4745: polyphosphate transport, c-m | H+ [cytoplasm] + polyphosphate [cytoplasm] <-> H+ [mitochondrion] + polyphosphate [mitochondrion] | several | - | - | -
r_1099: 2-oxoadipate and 2-oxoglutarate transport | 2-oxoadipic acid [mitochondrion] + 2-oxoglutarate [cytoplasm] <-> 2-oxoadipic acid [cytoplasm] + 2-oxoglutarate [mitochondrion] | several | - | ODC2 [YOR222W] or ODC1 [YPL134C] | 16844075, 11013234
r_1112: AKG transporter, mitochonrial | 2-oxoglutarate [cytoplasm] + citrate [mitochondrion] <-> 2-oxoglutarate [mitochondrion] + citrate [cytoplasm] | several | - | YHM2 [YMR241W] | 20371607
r_2132: oxoglutarate/malate exchange | (S)-malate [cytoplasm] + 2-oxoglutarate [mitochondrion] -> (S)-malate [mitochondrion] + 2-oxoglutarate [cytoplasm] | several | - | ODC2 [YOR222W] or ODC1 [YPL134C] | 16844075
r_1127: citrate transport | citrate [cytoplasm] + phosphoenolpyruvate [mitochondrion] <-> citrate [mitochondrion] + phosphoenolpyruvate [cytoplasm] | several | - | CTP1 [YBR291C] | -

Genes: ODC2, ODC1, PET9, AAC3, AAC1, YHM2, CRC1, CTP1, LEU5, GGC1, MRS3, MRS4, AGC1, YEA6, YIA6, ORT1, PIC2, MIR1, SFC1, OAC1, AQR1, JEN1, MRX21, GNP1